One subsystem of Listeria_monocytogenes_SLCC_2378 (opencobra/cobratoolbox), a genome-scale metabolic model of Listeria monocytogenes: 4 reactions and 4 genes.

1. adenine phosphoribosyltransferase, EC 2.4.2.7, 2.4.2.8
   Adenine + 5-Phospho-alpha-D-ribose 1-diphosphate -> AMP + Diphosphate  (cytosol)
   Genes: 879088.6.peg.1546

2. guanine phosphoribosyltransferase, EC 2.4.2.22, 2.4.2.7, 2.4.2.8
   5-Phospho-alpha-D-ribose 1-diphosphate + Guanine -> Diphosphate + GMP  (cytosol)
   Genes: 879088.6.peg.234

3. hypoxanthine phosphoribosyltransferase (Hypoxanthine), EC 2.4.2.8
   Hypoxanthine + 5-Phospho-alpha-D-ribose 1-diphosphate -> Diphosphate + IMP  (cytosol)
   Genes: 879088.6.peg.234

4. uracil phosphoribosyltransferase, EC 2.4.2.9
   5-Phospho-alpha-D-ribose 1-diphosphate + uracil -> Diphosphate + UMP  (cytosol)
   Genes: (879088.6.peg.2547 or 879088.6.peg.1865) and 879088.6.peg.1865

Genes: 879088.6.peg.1546, 879088.6.peg.234, 879088.6.peg.2547, 879088.6.peg.1865

Subsystem: Nucleotide salvage pathway